One subsystem of SRR9206330.asm1 (Gibbons-Lab/2021_microbiome_course_data), a genome-scale metabolic model of an organism or community that the file does not name: 15 reactions and 17 genes.
The model file names no subsystems; reactions are grouped by the subsystem or pathway that their identifiers have in BiGG, VMH, KEGG or MetaCyc, so a group may be only a fragment of its pathway.

1. FRD, EC 1.3.5.1
   FADH2 + Fumarate => FAD + Succinate  (cytosol)
   Genes: k141_229_8
   Rhea 30343, 30344; KEGG R00408; MetaNetX MNXR99636

2. Succinyl-CoA synthetase (ADP-forming), EC 6.2.1.5
   ATP + CoA + Succinate <=> ADP + Phosphate + Succinyl-CoA  (cytosol)
   Genes: k141_229_4
   Rhea 17661, 17662; KEGG R00405; MetaNetX MNXR104635

3. Fumarate reductase
   Fumarate + Menaquinol 8 => Menaquinone 8 + Succinate  (cytosol)
   Genes: k141_229_8
   Rhea 29215, 29216; MetaNetX MNXR99637

4. Fumarate reductase, EC 1.3.99.1
   2-Demethylmenaquinol 8 + Fumarate => 2-Demethylmenaquinone 8 + Succinate  (cytosol)
   Genes: k141_229_8
   MetaNetX MNXR99639

5. Fumarase, EC 4.2.1.2
   Fumarate + H2O <=> L-Malate  (cytosol)
   Genes: k141_109_5 or k141_200_11
   Rhea 12460, 12461; KEGG R01082; MetaNetX MNXR99705

6. Malate dehydrogenase, EC 1.1.1.299, 1.1.1.37
   L-Malate + NAD+ <=> H+ + NADH + Oxaloacetate  (cytosol)
   Genes: k141_92_27
   Rhea 21432, 21433; KEGG R00342; MetaNetX MNXR101439

7. Citrate synthase, EC 2.3.3.1, 2.3.3.16, 2.3.3.3
   Acetyl-CoA + H2O + Oxaloacetate => Citrate + CoA + H+  (cytosol)
   Genes: k141_75_20
   Rhea 16845, 16846; KEGG R00351; MetaNetX MNXR96920

8. Aconitate hydratase, EC 4.2.1.3
   Citrate <=> Isocitrate  (cytosol)
   Genes: k141_75_22 or (k141_18_4 and k141_18_5)
   Rhea 10336, 10337; KEGG R01324; MetaNetX MNXR95384

9. Aconitase (half-reaction B, Isocitrate hydro-lyase), EC 4.2.1.3
   Cis-Aconitate + H2O <=> Isocitrate  (cytosol)
   Genes: k141_75_22
   Rhea 22144, 22145; KEGG R01900; MetaNetX MNXR95387

10. Isocitrate dehydrogenase (NADP), EC 1.1.1.42
   Isocitrate + NADP+ <=> 2-Oxoglutarate + CO2 + NADPH  (cytosol)
   Genes: k141_75_21
   Rhea 19629, 19630; KEGG R00267; MetaNetX MNXR100781

11. 2-Oxogluterate dehydrogenase, EC 1.2.1.52, 1.2.4.2, 1.8.1.4, 2.3.1.61
   2-Oxoglutarate + CoA + NAD+ => CO2 + NADH + Succinyl-CoA  (cytosol)
   Genes: k141_12_81 or k141_229_6 or k141_94_10
   Rhea 27786, 27787; KEGG R08549; MetaNetX MNXR95655

12. MNXR84838
   2-Oxoglutarate + CoA + 2 Oxidized ferredoxin => CO2 + 2 Reduced ferredoxin + H+ + Succinyl-CoA  (cytosol)
   Genes: k141_132_6 and k141_132_7

13. 2 oxoglutarate decarboxylase, EC 4.1.1.71
   2-Oxoglutarate + H+ => CO2 + Succinic semialdehyde  (cytosol)
   Genes: k141_12_107
   Rhea 10524, 10525; KEGG R00272; MetaNetX MNXR102243

14. Aconitase (half-reaction A, Citrate hydro-lyase), EC 4.2.1.3
   Citrate <=> Cis-Aconitate + H2O  (cytosol)
   Genes: k141_75_22
   Rhea 10228, 10229; KEGG R01325; MetaNetX MNXR95386

15. Succinate dehydrogenase, EC 1.3.5.1
   FADH2 + Fumarate => FAD + Succinate  (cytosol)
   Genes: k141_229_8 or k141_40_16
   Rhea 30343, 30344; KEGG R00408; MetaNetX MNXR99636

Genes: k141_75_22, k141_18_4, k141_18_5, k141_12_81, k141_229_6, k141_94_10, k141_75_20, k141_229_8, k141_109_5, k141_200_11, k141_75_21, k141_132_6, k141_132_7, k141_92_27, k141_12_107, k141_40_16, k141_229_4

Subsystem: Citric Acid Cycle